Exchange and demand reactions in an organism or community that the file does not name
Subsystem of SRR9275493.asm1 (Gibbons-Lab/2021_microbiome_course_data), a genome-scale metabolic model of an organism or community that the file does not name. It holds 221 reactions.

Boundary reactions, cytosol, leaves the system: 2-Octaprenyl-6-hydroxyphenol; P-Cresol; 4-Hydroxy-benzyl alcohol; Lipoate (protein bound).

Boundary reactions, extracellular space, both ways: (S)-Propane-1,2-diol; 2,5-diketo-D-gluconate; 2-Aminoethylphosphonate; 2-Dehydro-D-gluconate; N 2 methyl 3 5 dinitrophenyl 4 methyl 3 5 dinitroaniline; 2 methylpropanoic acid; 2-Phosphoglycolate; N N bis 3 5 dinitrotolyl amine; 3 methylbutanoic acid; 4-Aminobutanoate; 4-Amino-5-hydroxymethyl-2-methylpyrimidine; 4-Hydroxybenzoate; Trans 4 Hydroxy L proline; 5'-deoxyribose; L-alanine-L-glutamate; Alpha L Arabinan; L-Cysteate; 3 hydroxy 5Z 8Z tetradecedienic acid; L Arabinitol; Acetoacetate; Acetaldehyde; N-Acetyl-D-glucosamine; N-Acetyl-D-mannosamine; N-Acetylneuraminate; R Acetoin; Acetamide; Adenine; 2-Oxoglutarate; Beta-Alanine; Ala L asp L; Ala L glu L; D-Alanine; L-Alanine; N-Acetyl-D-glucosamine(anhydrous)N-Acetylmuramic acid; L-Arabinose; Alpha-L-Arabinan (3 subunits); Arbutin 6-phosphate; Arbutin; L-Arginine; L-Ascorbate; L-Asparagine; Arsenite; L-Aspartate; Biotin; Benzyl alcohol; Calcium; Cellobiose; Cys Gly; Choline; N,N'-diacetylchitobiose; Citrate; Chloride; CO2; Carbon monoxide; Coenzyme A; Co2+; Creatine cytosol; L-Carnitine; Creatinine; Copper; L-Cysteine; Decanoate (n-C10:0); Dextrin; 4,5-dihydroxy-2,3-pentanedione; Deoxyribose; 1-deoxy-D-xylulose; Enterochelin; Ethanolamine; Fe2+; Iron (Fe3+); Fe(III)dicitrate; Ferrypyoverdine P putida KT2440 specific; Fe-enterobactin; Folate; N-Formimidoyl-L-glutamate; D-Fructose; L-fuculose; Sn-Glycero-3-phosphocholine; Sn-Glycero-3-phosphoethanolamine; Glycerophosphoglycerol; Sn-Glycero-3-phospho-1-inositol; Glycerophosphoserine; Beta D-Galactose; D-Galactose; Galactitol; D-Glucosamine; Glycolaldehyde; D-Glucose; Alpha D-glucose; L-Glutamine; L-Glutamate; Beta-1,3/1,4-glucan (Barley, n=4, Glc beta1->3,4 Glc); Beta-1,3/1,4-glucan (Barley, n=6, Glc beta1->3,4 Glc); Gly asn L; Gly asp L; Glycine; Gly glu L; Gly pro L C7H12N2O3; D-Glyceraldehyde; Glycine betaine; Glycerol 3-phosphate; Glycerol; Glycolate; Reduced glutathione; Guanine; H2O; Hydrogen sulfide; H+; Bicarbonate; Hexanesulfonate; L-Histidine; L-Homoserine; Hexanoate (n-C6:0); Hypoxanthine; Isobutanol; Isocitrate; L-Isoleucine; Indole 3 acetate; Myo-Inositol; Iron bound extracellular staphyloferrin A; Iron bound extracellular staphyloferrin B; Potassium; Lactose; L-Leucine; Lipoate; Laminaribiose; L-Lysine; D-Malate; L-Malate; Maltose; Maltoheptaose; Maltohexaose; Maltotriose; Maltotetraose; D-Mannose; Mannobiose (beta-1,4); Mannotriose (beta-1,4); Melibiose; Methanol; Met L ala L C8H16N2O3S; D-Methionine; L-Methionine; L methionine R oxide; L Methionine S oxide; L-methionine-R-sulfoxide; L-Methionine Sulfoxide; Magnesium; S-Methyl-L-methionine; Manganese; D-Mannitol 1-phosphate.

Boundary reactions, extracellular space, both ways: D-Mannitol; Molybdate; Methanesulfonate; Nicotinamide; Ammonium; Nitrite; Nitrate; O2; Octanoate (n-C8:0); Ornithine; Oxalate; Phenylacetaldehyde; Phenylethyl alcohol; Phenethylamine; L-Phenylalanine; Protoheme; Phosphate; Propionate (n-C3:0); Propanoyl phosphate; Diphosphate; L-Proline; Proline-histidine-glutamine tripeptide; Putrescine; Pyoverdine P putida specific; Raffinose; D-Ribose; Riboflavin C17H20N4O6; L-Rhamnose; Sulfur; Salmochelin-S4; Salmochelin-S4-Fe-III; D-Sorbitol; Selenate; D-Serine; L-Serine; Serine-glutamine-glycine tripeptide; Shikimate; Selenite; Sulfite; Sulfate; Spermidine; Staphyloferrin A; Staphyloferrin B; Succinate; Sucrose; L-tartrate; Taurine; Tetrathionate; Thiamin; L-Threonine; 2 4 6 Trinitrotoluene; Trehalose; L-Tryptophan; Thiosulfate; L-Tyrosine; Undecaprenyl diphosphate; Undecaprenyl phosphate; Uracil; Urate; Urea; L-Valine; Xanthine; Xylotriose; D-Xylose; Xylan (4 backbone units, 1 glcur side chain); Xylobiose; Zinc.